One subsystem of AGORA2 Parabacteroides goldsteinii ERR2230163, a genome-scale metabolic model of Parabacteroides goldsteinii ERR2230163, version 2.01: 152 reactions and 20 genes (part 1 of 2).
Reactions are grouped by the subsystem they have in other AGORA2 strains.

- 1-acyl-sn-glycerol 3-phosphate(2-) + Dodecanoyl-ACP (n-C12:0ACP) → acyl carrier protein + 1,2-didodecanoyl-sn-glycerol 3-phosphate in the cytoplasm. 1-tetradecanoyl-sn-glycerol 3-phosphate O-acyltransferase (n-C12:0) (EC 2.3.1.51), encoded by ERR2230163.contigs.RAST.CDS.926 or ERR2230163.contigs.RAST.CDS.2691.
- 2-methylbutanoyl-CoA(4-) + acyl carrier protein ⇌ 2-methylbutanoyl-ACP,2-methylbutyryl-ACP + Coenzyme A in the cytoplasm. 2-methylbutanoyl-CoA[acyl-carrier-protein] transferase (EC 2.3.1.180), encoded by ERR2230163.contigs.RAST.CDS.2957.
- 14-methyl-hexa-decanoyl-ACP + Coenzyme A ⇌ acyl carrier protein + fa12coa,Anteiso-C17:0 CoA Anteisoheptadecanoyl-CoA in the cytoplasm. 14-methyl-hexa-decanoyl-ACP[acyl-carrier-protein] transferase (EC 2.3.1.180), encoded by ERR2230163.contigs.RAST.CDS.2957.
- 12-methyl-tetra-decanoyl-ACP + Coenzyme A ⇌ acyl carrier protein + fa4coa,Anteiso-C15:0 CoA Anteisopentadecanoyl-CoA in the cytoplasm. 12-methyl-tetra-decanoyl-ACP[acyl-carrier-protein] transferase (EC 2.3.1.180), encoded by ERR2230163.contigs.RAST.CDS.2957.
- acyl carrier protein + isobutyryl-CoA(4-) ⇌ 2-methylpropionyl-ACP,isobutyryl-ACP + Coenzyme A in the cytoplasm. 2-methylpropionyl-CoA[acyl-carrier-protein] transferase (EC 2.3.1.180), encoded by ERR2230163.contigs.RAST.CDS.2957.
- 14-methyl-pentadecanoyl-ACP + Coenzyme A ⇌ acyl carrier protein + fa6coa,Iso-C16:0 CoA Isohexadecanoyl-CoA in the cytoplasm. 14-methyl-pentadecanoyl-ACP[acyl-carrier-protein] transferase (EC 2.3.1.180), encoded by ERR2230163.contigs.RAST.CDS.2957.
- 15-methyl-hexa-decanoyl-ACP + Coenzyme A ⇌ acyl carrier protein + fa11coa, Iso-C17:0 CoA Isoheptadecanoyl-CoA in the cytoplasm. 15-methyl-hexa-decanoyl-ACP[acyl-carrier-protein] transferase (EC 2.3.1.180), encoded by ERR2230163.contigs.RAST.CDS.2957.
- 13-methyl-tetra-decanoyl-ACP + Coenzyme A ⇌ acyl carrier protein + fa3coa,Iso-C15:0 CoA Isopentadecanoyl-CoA in the cytoplasm. 13-methyl-tetra-decanoyl-ACP[acyl-carrier-protein] transferase (EC 2.3.1.180), encoded by ERR2230163.contigs.RAST.CDS.2957.
- 12-methyl-tridecanoyl-ACP + Coenzyme A ⇌ acyl carrier protein + fa1coa,Iso-C14:0 CoA Isotetradecanoyl-CoA in the cytoplasm. 12-methyl-tridecanoyl-ACP[acyl-carrier-protein] transferase (EC 2.3.1.180), encoded by ERR2230163.contigs.RAST.CDS.2957.
- acyl carrier protein + Isovaleryl-CoA ⇌ 3-methylbutanoyl-ACP,isovaleryl-ACP + Coenzyme A in the cytoplasm. 3-methylbutanoyl-CoA[acyl-carrier-protein] transferase (EC 2.3.1.180), encoded by ERR2230163.contigs.RAST.CDS.2957.
- Coenzyme A + Palmitoyl-ACP (n-C16:0ACP) ⇌ acyl carrier protein + Palmitoyl-CoA (n-C16:0CoA) in the cytoplasm. hexadecanoyl-ACP[acyl-carrier-protein] transferase (EC 2.3.1.180), encoded by ERR2230163.contigs.RAST.CDS.2957.
- Coenzyme A + Octadecanoyl-ACP (n-C18:0ACP) ⇌ acyl carrier protein + Stearoyl-CoA (n-C18:0CoA) in the cytoplasm. stearyl-ACP[acyl-carrier-protein] transferase (EC 2.3.1.180), encoded by ERR2230163.contigs.RAST.CDS.2957.
- Coenzyme A + Myristoyl-ACP (n-C14:0ACP) ⇌ acyl carrier protein + Tetradecanoyl-CoA (n-C14:0CoA) in the cytoplasm. tetradecanoyl-ACP[acyl-carrier-protein] transferase (EC 2.3.1.180), encoded by ERR2230163.contigs.RAST.CDS.2957.
- 1-tetradecanoyl-sn-glycerol 3-phosphate + Tetradecanoyl-CoA (n-C14:0CoA) → Coenzyme A + 1,2-ditetradecanoyl-sn-glycerol 3-phosphate in the cytoplasm. myristoyl-1-acylglycerol-3-phosphate O-acyltransferase (EC 2.3.1.51), encoded by ERR2230163.contigs.RAST.CDS.926 or ERR2230163.contigs.RAST.CDS.2691.
- CTP + proton + 1,2-ditetradecanoyl-sn-glycerol 3-phosphate → CDP-1,2-ditetradecanoylglycerol + Diphosphate in the cytoplasm. CDP-diacylglycerol synthetase (n-C14:0) (EC 2.7.7.41), encoded by ERR2230163.contigs.RAST.CDS.1763.
- CDP-1,2-ditetradecanoylglycerol + L-serine → CMP + proton + phosphatidylserine (ditetradecanoyl, n-C14:0) in the cytoplasm. Phosphatidylserine syntase (n-C14:0) (EC 2.7.8.8), encoded by ERR2230163.contigs.RAST.CDS.1672.
- proton + phosphatidylserine (ditetradecanoyl, n-C14:0) → Carbon dioxide + phosphatidylethanolamine (ditetradecanoyl, n-C14:0) in the cytoplasm. Phosphatidylserine decarboxylase (n-C14:0) (EC 4.1.1.65), encoded by ERR2230163.contigs.RAST.CDS.1673.
- 1-octadecanoyl-sn-glycerol 3-phosphate + Stearoyl-CoA (n-C18:0CoA) → Coenzyme A + 1,2-dioctadecanoyl-sn-glycerol 3-phosphate in the cytoplasm. stearoyl-1-acylglycerol-3-phosphate O-acyltransferase (EC 2.3.1.51), encoded by ERR2230163.contigs.RAST.CDS.2691 or ERR2230163.contigs.RAST.CDS.926.
- CTP + proton + 1,2-dioctadecanoyl-sn-glycerol 3-phosphate → CDP-1,2-dioctadecanoylglycerol + Diphosphate in the cytoplasm. CDP-diacylglycerol synthetase (n-C18:0) (EC 2.7.7.41), encoded by ERR2230163.contigs.RAST.CDS.1763.
- CDP-1,2-dioctadecanoylglycerol + Glycerol 3-phosphate → CMP + proton + Phosphatidylglycerophosphate (dioctadecanoyl, n-C18:0) in the cytoplasm. Phosphatidylglycerol synthase (n-C18:0) (EC 2.7.8.5), no gene assigned.
- Water + Phosphatidylglycerophosphate (dioctadecanoyl, n-C18:0) → Phosphatidylglycerol (dioctadecanoyl, n-C18:0) + hydrogenphosphate in the cytoplasm. phosphatidylglycerol phosphate phosphatase (n-C18:0) (EC 3.1.3.27), no gene assigned.
- 2 Phosphatidylglycerol (dioctadecanoyl, n-C18:0) ⇌ cardiolipin (tetraoctadecanoyl, n-C18:0) + Glycerol in the cytoplasm. stearoyl-cardiolipin synthase (EC 2.7.8.-), encoded by ERR2230163.contigs.RAST.CDS.2477 or ERR2230163.contigs.RAST.CDS.2929.
- 2 Phosphatidylglycerol (ditetradecanoyl, n-C14:0) ⇌ cardiolipin (tetratetradecanoyl, n-C14:0) + Glycerol in the cytoplasm. myristoyl-cardiolipin synthase (EC 2.7.8.-), encoded by ERR2230163.contigs.RAST.CDS.2929 or ERR2230163.contigs.RAST.CDS.2477.
- 2 Phosphatidylglycerol (dihexadecanoyl, n-C16:0) ⇌ cardiolipin (tetrahexadecanoyl, n-C16:0) + Glycerol in the cytoplasm. palmitoyl-cardiolipin synthase (EC 2.7.8.-), encoded by ERR2230163.contigs.RAST.CDS.2477 or ERR2230163.contigs.RAST.CDS.2929.
- 2 Phosphatidylglycerol (12-methyl-tetradecanoyl, anteiso-C15) ⇌ cardiolipin (12-methyl-tetradecanoyl, anteiso-C15) + Glycerol in the cytoplasm. anteisopentadecanoyl-cardiolipin synthase (EC 2.7.8.-), encoded by ERR2230163.contigs.RAST.CDS.2477 or ERR2230163.contigs.RAST.CDS.2929.
- 2 Phosphatidylglycerol (14-methyl-hexadecanoyl, anteiso-C17) ⇌ cardiolipin (14-methyl-hexadecanoyl, anteiso-C17) + Glycerol in the cytoplasm. anteisoheptadecanoyl-cardiolipin synthase (EC 2.7.8.-), encoded by ERR2230163.contigs.RAST.CDS.2929 or ERR2230163.contigs.RAST.CDS.2477.
- 2 Phosphatidylglycerol (12-methyltridecanoyl, iso-C14) ⇌ cardiolipin (12-methyl-tridecanoyl, iso-C14) + Glycerol in the cytoplasm. isotetradecanoyl-cardiolipin synthase (EC 2.7.8.-), encoded by ERR2230163.contigs.RAST.CDS.2929 or ERR2230163.contigs.RAST.CDS.2477.
- 2 Phosphatidylglycerol (13-methyltetradecanoyl, iso-C15) ⇌ cardiolipin (13-methyl-tetradecanoyl, iso-C15) + Glycerol in the cytoplasm. isopentadecanoyl-cardiolipin synthase (EC 2.7.8.-), encoded by ERR2230163.contigs.RAST.CDS.2929 or ERR2230163.contigs.RAST.CDS.2477.
- 2 Phosphatidylglycerol (14-methylpentadecanoyl, iso-C16) ⇌ cardiolipin (14-methyl-pentadecanoyl, iso-C16) + Glycerol in the cytoplasm. isohexadecanoyl-cardiolipin synthase (EC 2.7.8.-), encoded by ERR2230163.contigs.RAST.CDS.2477 or ERR2230163.contigs.RAST.CDS.2929.
- 2 Phosphatidylglycerol (15-methyl-hexadecanoyl, iso-C17) ⇌ cardiolipin (15-methyl-hexadecanoyl, iso-C17) + Glycerol in the cytoplasm. isoheptadecanoyl-cardiolipin synthase (EC 2.7.8.-), encoded by ERR2230163.contigs.RAST.CDS.2477 or ERR2230163.contigs.RAST.CDS.2929.
- ATP + Glycerol → ADP + Glycerol 3-phosphate + proton in the cytoplasm. Glycerol Kinase (EC 2.7.1.30), encoded by ERR2230163.contigs.RAST.CDS.3220.
- fa12coa,Anteiso-C17:0 CoA Anteisoheptadecanoyl-CoA + Glycerol 3-phosphate → 1-anteisoheptadecanoyl-sn-glycerol 3-phosphate (14-methyl-hexadecanoyl, anteiso-C17) + Coenzyme A in the cytoplasm. anteisoheptadecanoyl-glycerol-3-phosphate O-acyltransferase (EC 2.3.1.15), no gene assigned.
- 1-anteisoheptadecanoyl-sn-glycerol 3-phosphate (14-methyl-hexadecanoyl, anteiso-C17) + fa12coa,Anteiso-C17:0 CoA Anteisoheptadecanoyl-CoA → Coenzyme A + 1,2-dianteisoheptadecanoyl-sn-glycerol 3-phosphate (14-methyl-hexadecanoyl, anteiso-C17) in the cytoplasm. anteisoheptadecanoyl-1-acylglycerol-3-phosphate O-acyltransferase (EC 2.3.1.51), encoded by ERR2230163.contigs.RAST.CDS.2691 or ERR2230163.contigs.RAST.CDS.926.
- CTP + proton + 1,2-dianteisoheptadecanoyl-sn-glycerol 3-phosphate (14-methyl-hexadecanoyl, anteiso-C17) → CDP-1,2-dianteisoheptadecanoylglycerol (14-methyl-hexadecanoyl, anteiso-C17) + Diphosphate in the cytoplasm. anteisoheptadecanoyl-phosphatidate cytidylyltransferase (EC 2.7.7.41), encoded by ERR2230163.contigs.RAST.CDS.1763.
- CDP-1,2-dianteisoheptadecanoylglycerol (14-methyl-hexadecanoyl, anteiso-C17) + Glycerol 3-phosphate → CMP + proton + Phosphatidylglycerophosphate (14-methyl-hexadecanoyl, anteiso-C17) in the cytoplasm. anteisoheptadecanoyl-CDPdiacylglycerolsn-glycerol-3-phosphate 3-phosphatidyltransferase (EC 2.7.8.5), no gene assigned.
- Water + Phosphatidylglycerophosphate (14-methyl-hexadecanoyl, anteiso-C17) → Phosphatidylglycerol (14-methyl-hexadecanoyl, anteiso-C17) + hydrogenphosphate in the cytoplasm. anteisoheptadecanoyl-Phosphatidylglycerophosphate phosphohydrolase (EC 3.1.3.27), no gene assigned.
- CDP-1,2-dianteisoheptadecanoylglycerol (14-methyl-hexadecanoyl, anteiso-C17) + L-serine → CMP + proton + Phosphatidylserine (14-methyl-hexadecanoyl, anteiso-C17) in the cytoplasm. anteisoheptadecanoyl-CDPdiacylglycerol-serine O-phosphatidyltransferase (EC 2.7.8.8), encoded by ERR2230163.contigs.RAST.CDS.1672.
- proton + Phosphatidylserine (14-methyl-hexadecanoyl, anteiso-C17) → Carbon dioxide + Phosphatidylethanolamine (14-methyl-hexadecanoyl, anteiso-C17) in the cytoplasm. anteisoheptadecanoyl-phosphatidylserine decarboxylase (EC 4.1.1.65), encoded by ERR2230163.contigs.RAST.CDS.1673.
- Glycerol 3-phosphate + fa11coa, Iso-C17:0 CoA Isoheptadecanoyl-CoA → 1-isoheptadecanoyl-sn-glycerol 3-phosphate (15-methyl-hexadecanoyl, iso-C17) + Coenzyme A in the cytoplasm. isoheptadecanoyl-glycerol-3-phosphate O-acyltransferase (EC 2.3.1.15), no gene assigned.
- 1-isoheptadecanoyl-sn-glycerol 3-phosphate (15-methyl-hexadecanoyl, iso-C17) + fa11coa, Iso-C17:0 CoA Isoheptadecanoyl-CoA → Coenzyme A + 1,2-diisoheptadecanoyl-sn-glycerol 3-phosphate (15-methyl-hexadecanoyl, iso-C17) in the cytoplasm. isoheptadecanoyl-1-acylglycerol-3-phosphate O-acyltransferase (EC 2.3.1.51), encoded by ERR2230163.contigs.RAST.CDS.926 or ERR2230163.contigs.RAST.CDS.2691.
- CTP + proton + 1,2-diisoheptadecanoyl-sn-glycerol 3-phosphate (15-methyl-hexadecanoyl, iso-C17) → CDP-1,2-diisoheptadecanoylglycerol (15-methyl-hexadecanoyl, iso-C17) + Diphosphate in the cytoplasm. isoheptadecanoyl-phosphatidate cytidylyltransferase (EC 2.7.7.41), encoded by ERR2230163.contigs.RAST.CDS.1763.
- CDP-1,2-diisoheptadecanoylglycerol (15-methyl-hexadecanoyl, iso-C17) + Glycerol 3-phosphate → CMP + proton + Phosphatidylglycerophosphate (15-methyl-hexadecanoyl, iso-C17) in the cytoplasm. isoheptadecanoyl-CDPdiacylglycerolsn-glycerol-3-phosphate 3-phosphatidyltransferase (EC 2.7.8.5), no gene assigned.
- Water + Phosphatidylglycerophosphate (15-methyl-hexadecanoyl, iso-C17) → Phosphatidylglycerol (15-methyl-hexadecanoyl, iso-C17) + hydrogenphosphate in the cytoplasm. isoheptadecanoyl-Phosphatidylglycerophosphate phosphohydrolase (EC 3.1.3.27), no gene assigned.
- CDP-1,2-diisoheptadecanoylglycerol (15-methyl-hexadecanoyl, iso-C17) + L-serine → CMP + proton + Phosphatidylserine (15-methyl-hexadecanoyl, iso-C17) in the cytoplasm. isoheptadecanoyl-CDPdiacylglycerol-serine O-phosphatidyltransferase (EC 2.7.8.8), encoded by ERR2230163.contigs.RAST.CDS.1672.
- proton + Phosphatidylserine (15-methyl-hexadecanoyl, iso-C17) → Carbon dioxide + Phosphatidylethanolamine (15-methyl-hexadecanoyl, iso-C17) in the cytoplasm. isoheptadecanoyl-phosphatidylserine decarboxylase (EC 4.1.1.65), encoded by ERR2230163.contigs.RAST.CDS.1673.
- CTP + Glycerol 3-phosphate + proton → CDPglycerol + Diphosphate in the cytoplasm. glycerol-3-phosphate cytidylyltransferase (EC 2.7.7.39), encoded by ERR2230163.contigs.RAST.CDS.1507.
- Glycerol 3-phosphate + Nicotinamide adenine dinucleotide ⇌ Dihydroxyacetone phosphate + proton + Nicotinamide adenine dinucleotide - reduced in the cytoplasm. Glycerol-3-Phosphate Dehydrogenase (NAD) (EC 1.1.1.94), encoded by ERR2230163.contigs.RAST.CDS.1910.
- Dihydroxyacetone phosphate + Water → glycerone + hydrogenphosphate in the cytoplasm. Alkaline Phosphatase (EC 3.1.3.1), encoded by ERR2230163.contigs.RAST.CDS.1877 or ERR2230163.contigs.RAST.CDS.2161 or ERR2230163.contigs.RAST.CDS.1056.
- ATP + glycerone → ADP + Dihydroxyacetone phosphate + proton in the cytoplasm. dihydroxyacetone kinase (EC 2.7.1.29), encoded by ERR2230163.contigs.RAST.CDS.826 or ERR2230163.contigs.RAST.CDS.827.
- Glycerol 3-phosphate + Nicotinamide adenine dinucleotide phosphate → Dihydroxyacetone phosphate + proton + Nicotinamide adenine dinucleotide phosphate - reduced in the cytoplasm. glycerol-3-phosphate dehydrogenase (NADP) (EC 1.1.1.94), encoded by ERR2230163.contigs.RAST.CDS.1910.
- CDP-1,2-dioctadecanoylglycerol + L-serine → CMP + proton + phosphatidylserine (dioctadecanoyl, n-C18:0) in the cytoplasm. Phosphatidylserine syntase (n-C18:0) (EC 2.7.8.8), encoded by ERR2230163.contigs.RAST.CDS.1672.
- proton + phosphatidylserine (dioctadecanoyl, n-C18:0) → Carbon dioxide + phosphatidylethanolamine (dioctadecanoyl, n-C18:0) in the cytoplasm. Phosphatidylserine decarboxylase (n-C18:0) (EC 4.1.1.65), encoded by ERR2230163.contigs.RAST.CDS.1673.
- 1-hexadecanoyl-sn-glycerol 3-phosphate + Palmitoyl-CoA (n-C16:0CoA) → Coenzyme A + 1,2-dihexadecanoyl-sn-glycerol 3-phosphate in the cytoplasm. palmitoyl-1-acylglycerol-3-phosphate O-acyltransferase (EC 2.3.1.51), encoded by ERR2230163.contigs.RAST.CDS.2691 or ERR2230163.contigs.RAST.CDS.926.
- CTP + proton + 1,2-dihexadecanoyl-sn-glycerol 3-phosphate → CDP-1,2-dihexadecanoylglycerol + Diphosphate in the cytoplasm. CDP-diacylglycerol synthetase (n-C16:0) (EC 2.7.7.41), encoded by ERR2230163.contigs.RAST.CDS.1763.
- CDP-1,2-dihexadecanoylglycerol + L-serine → CMP + proton + phosphatidylserine (dihexadecanoyl, n-C16:0) in the cytoplasm. Phosphatidylserine syntase (n-C16:0) (EC 2.7.8.8), encoded by ERR2230163.contigs.RAST.CDS.1672.
- proton + phosphatidylserine (dihexadecanoyl, n-C16:0) → Carbon dioxide + phosphatidylethanolamine (dihexadecanoyl, n-C16:0) in the cytoplasm. Phosphatidylserine decarboxylase (n-C16:0) (EC 4.1.1.65), encoded by ERR2230163.contigs.RAST.CDS.1673.
- 1-isotetradecanoyl-sn-glycerol 3-phosphate (12-methyl-tridecanoyl, iso-C14) + fa1coa,Iso-C14:0 CoA Isotetradecanoyl-CoA → Coenzyme A + proton + 1,2-diisotetradecanoyl-sn-glycerol 3-phosphate (12-methyl-tridecanoyl, iso-C14) in the cytoplasm. isotetradecanoyl-1-acylglycerol-3-phosphate O-acyltransferase (EC 2.3.1.51), encoded by ERR2230163.contigs.RAST.CDS.926 or ERR2230163.contigs.RAST.CDS.2691.
- CTP + proton + 1,2-diisotetradecanoyl-sn-glycerol 3-phosphate (12-methyl-tridecanoyl, iso-C14) → CDP-1,2-diisotetradecanoylglycerol (12-methyl-tridecanoyl, iso-C14) + Diphosphate in the cytoplasm. isotetradecanoyl-phosphatidate cytidylyltransferase (EC 2.7.7.41), encoded by ERR2230163.contigs.RAST.CDS.1763.
- CDP-1,2-diisotetradecanoylglycerol (12-methyl-tridecanoyl, iso-C14) + L-serine → CMP + proton + Phosphatidylserine (12-methyl-tridecanoyl, iso-C14) in the cytoplasm. isotetradecanoyl-CDPdiacylglycerol-serine O-phosphatidyltransferase (EC 2.7.8.8), encoded by ERR2230163.contigs.RAST.CDS.1672.
- proton + Phosphatidylserine (12-methyl-tridecanoyl, iso-C14) → Carbon dioxide + Phosphatidylethanolamine (12-methyl-tridecanoyl, iso-C14) in the cytoplasm. isotetradecanoyl-phosphatidylserine decarboxylase (EC 4.1.1.65), encoded by ERR2230163.contigs.RAST.CDS.1673.
- 1-isopentadecanoyl-sn-glycerol 3-phosphate (13-methyl-tetradecanoyl, iso-C15) + fa3coa,Iso-C15:0 CoA Isopentadecanoyl-CoA → Coenzyme A + proton + 1,2-diisopentadecanoyl-sn-glycerol 3-phosphate (13-methyl-tetradecanoyl, iso-C15) in the cytoplasm. isopentadecanoyl-1-acylglycerol-3-phosphate O-acyltransferase (EC 2.3.1.51), encoded by ERR2230163.contigs.RAST.CDS.2691 or ERR2230163.contigs.RAST.CDS.926.
- CTP + proton + 1,2-diisopentadecanoyl-sn-glycerol 3-phosphate (13-methyl-tetradecanoyl, iso-C15) → CDP-1,2-diisopentadecanoylglycerol (13-methyl-tetradecanoyl, iso-C15) + Diphosphate in the cytoplasm. isopentadecanoyl-phosphatidate cytidylyltransferase (EC 2.7.7.41), encoded by ERR2230163.contigs.RAST.CDS.1763.
- CDP-1,2-diisopentadecanoylglycerol (13-methyl-tetradecanoyl, iso-C15) + L-serine → CMP + proton + Phosphatidylserine (13-methyl-tetradecanoyl, iso-C15) in the cytoplasm. isopentadecanoyl-CDPdiacylglycerol-serine O-phosphatidyltransferase (EC 2.7.8.8), encoded by ERR2230163.contigs.RAST.CDS.1672.
- proton + Phosphatidylserine (13-methyl-tetradecanoyl, iso-C15) → Carbon dioxide + Phosphatidylethanolamine (13-methyl-tetradecanoyl, iso-C15) in the cytoplasm. isopentadecanoyl-phosphatidylserine decarboxylase (EC 4.1.1.65), encoded by ERR2230163.contigs.RAST.CDS.1673.
- 1-isohexadecanoyl-sn-glycerol 3-phosphate (14-methyl-pentadecanoyl, iso-C16) + fa6coa,Iso-C16:0 CoA Isohexadecanoyl-CoA → Coenzyme A + proton + 1,2-diisohexadecanoyl-sn-glycerol 3-phosphate (14-methyl-pentadecanoyl, iso-C16) in the cytoplasm. isohexadecanoyl-1-acylglycerol-3-phosphate O-acyltransferase (EC 2.3.1.51), encoded by ERR2230163.contigs.RAST.CDS.926 or ERR2230163.contigs.RAST.CDS.2691.
- CTP + proton + 1,2-diisohexadecanoyl-sn-glycerol 3-phosphate (14-methyl-pentadecanoyl, iso-C16) → CDP-1,2-diisohexadecanoylglycerol (14-methyl-pentadecanoyl, iso-C16) + Diphosphate in the cytoplasm. isohexadecanoyl-phosphatidate cytidylyltransferase (EC 2.7.7.41), encoded by ERR2230163.contigs.RAST.CDS.1763.
- CDP-1,2-diisohexadecanoylglycerol (14-methyl-pentadecanoyl, iso-C16) + L-serine → CMP + proton + Phosphatidylserine (14-methyl-pentadecanoyl, iso-C16) in the cytoplasm. isohexadecanoyl-CDPdiacylglycerol-serine O-phosphatidyltransferase (EC 2.7.8.8), encoded by ERR2230163.contigs.RAST.CDS.1672.
- proton + Phosphatidylserine (14-methyl-pentadecanoyl, iso-C16) → Carbon dioxide + Phosphatidylethanolamine (14-methyl-pentadecanoyl, iso-C16) in the cytoplasm. isohexadecanoyl-phosphatidylserine decarboxylase (EC 4.1.1.65), encoded by ERR2230163.contigs.RAST.CDS.1673.
- 1-anteisopentadecanoyl-sn-glycerol 3-phosphate (12-methyl-tetradecanoyl, anteiso-C15) + fa4coa,Anteiso-C15:0 CoA Anteisopentadecanoyl-CoA → Coenzyme A + proton + 1,2-dianteisopentadecanoyl-sn-glycerol 3-phosphate (12-methyl-tetradecanoyl, anteiso-C15) in the cytoplasm. anteisopentadecanoyl-1-acylglycerol-3-phosphate O-acyltransferase (EC 2.3.1.51), encoded by ERR2230163.contigs.RAST.CDS.2691 or ERR2230163.contigs.RAST.CDS.926.
- CTP + proton + 1,2-dianteisopentadecanoyl-sn-glycerol 3-phosphate (12-methyl-tetradecanoyl, anteiso-C15) → CDP-1,2-dianteisopentadecanoylglycerol (12-methyl-tetradecanoyl, anteiso-C15) + Diphosphate in the cytoplasm. anteisopentadecanoyl-phosphatidate cytidylyltransferase (EC 2.7.7.41), encoded by ERR2230163.contigs.RAST.CDS.1763.
- CDP-1,2-dianteisopentadecanoylglycerol (12-methyl-tetradecanoyl, anteiso-C15) + L-serine → CMP + proton + Phosphatidylserine (12-methyl-tetradecanoyl, anteiso-C15) in the cytoplasm. anteisopentadecanoyl-CDPdiacylglycerol-serine O-phosphatidyltransferase (EC 2.7.8.8), encoded by ERR2230163.contigs.RAST.CDS.1672.
- proton + Phosphatidylserine (12-methyl-tetradecanoyl, anteiso-C15) → Carbon dioxide + Phosphatidylethanolamine (12-methyl-tetradecanoyl, anteiso-C15) in the cytoplasm. anteisopentadecanoyl-phosphatidylserine decarboxylase (EC 4.1.1.65), encoded by ERR2230163.contigs.RAST.CDS.1673.
- CTP + proton + 1,2-didodecanoyl-sn-glycerol 3-phosphate → CDP-1,2-didodecanoylglycerol + Diphosphate in the cytoplasm. CDP-diacylglycerol synthetase (n-C12:0) (EC 2.7.7.41), encoded by ERR2230163.contigs.RAST.CDS.1763.
- CDP-1,2-didodecanoylglycerol + L-serine → CMP + proton + phosphatidylserine (didodecanoyl, n-C12:0) in the cytoplasm. Phosphatidylserine syntase (n-C12:0) (EC 2.7.8.8), encoded by ERR2230163.contigs.RAST.CDS.1672.

Subsystem: Glycerophospholipid metabolism